Fatty acid biosynthesis in Enterococcus faecium
Subsystem of 1352.8996 (emmamglass/Bacterial_Pathogens_GENRE_Database), a genome-scale metabolic model of Enterococcus faecium. It holds 44 reactions and 15 genes.
The model file names no subsystems; reactions are grouped by the subsystem or pathway that their identifiers have in BiGG, VMH, KEGG or MetaCyc, so a group may be only a fragment of its pathway.
Gene identifiers with a prefix, such as efc:EFAU004_01316, appear to be sequence matches in KEGG and can belong to other species.

1. ACCOACr (rxn38011_c), EC 6.4.1.2
   ATP + Acetyl-CoA + H2CO3 => ADP + Phosphate + H+ + Malonyl-CoA  (cytosol)
   Genes: efc:EFAU004_01316 or efc:EFAU004_01315 or efc:EFAU004_01317 or efau:EFAU085_01018

2. FabD (rxn30156_c), EC 2.3.1.39, 2.3.1.85, 2.3.1.86
   H+ + Malonyl-CoA + ACP <=> Malonyl-acyl-carrierprotein- + CoA  (cytosol)
   Genes: efau:EFAU085_01015 or efc:EFAU004_00345

3. 3-oxo-hexanoyl-[acyl-carrier protein] synthase (rxn38482_c), EC 2.3.1.179, 2.3.1.180, 2.3.1.41
   Butyryl-ACP + Malonyl-acyl-carrierprotein- <=> CO2 + 3-Oxohexanoyl-[acp] + ACP  (cytosol)
   Genes: efc:EFAU004_01320

4. 3-Hydroxyhexanoyl-[Acyl-Carrier Protein] Reductase (rxn38484_c), EC 1.1.1.100, 2.3.1.85, 2.3.1.86
   D-3-Hydroxyhexanoyl-[acp] + NADP <=> 3-Oxohexanoyl-[acp] + NADPH  (cytosol)
   Genes: efc:EFAU004_01321 or ppla:BBI15_04045 or efc:EFAU004_00167 or mpli:E1742_00135

5. Fatty-Acyl-Acp Hydrolase (N-C8:0) (rxn34727_c), EC 3.1.2.-, 3.1.2.14
   H2O + Octanoyl-ACP <=> octanoate + H+ + ACP  (cytosol)
   Genes: efc:EFAU004_02212

6. Fatty-Acyl-Acp Hydrolase (N-C10:0) (rxn34719_c), EC 3.1.2.-, 3.1.2.14
   H2O + Decanoyl-ACP <=> Decanoate + H+ + ACP  (cytosol)
   Genes: efc:EFAU004_02212

7. 3.1.2.21-RXN (rxn37968_c), EC 3.1.2.14
   H2O + Dodecanoyl-ACP <=> ddca + H+ + ACP  (cytosol)
   Genes: efc:EFAU004_02212

8. 3-oxoacyl-[acyl-carrier-protein] synthase (rxn31276_c), EC 2.3.1.179, 2.3.1.180, 2.3.1.41
   Myristoyl-ACP + Malonyl-acyl-carrierprotein- <=> CO2 + 3-oxohexadecanoyl-acp + ACP  (cytosol)
   Genes: efc:EFAU004_01320

9. (3R)-3-Hydroxypalmitoyl-[acyl-carrier-protein]:NADP+ oxidoreductase (rxn31257_c), EC 1.1.1.100, 2.3.1.85, 2.3.1.86
   R-3-hydroxypalmitoyl-acyl-carrierprotein- + NADP + 2 H+ <=> 3-oxohexadecanoyl-acp + NADPH  (cytosol)
   Genes: efc:EFAU004_01321 or ppla:BBI15_04045 or efc:EFAU004_00167 or mpli:E1742_00135

10. 3-oxo-decanoyl-[acyl-carrier protein] synthase (rxn38486_c), EC 2.3.1.179, 2.3.1.180, 2.3.1.41
   Octanoyl-ACP + Malonyl-acyl-carrierprotein- <=> CO2 + 3-oxodecanoyl-acp + ACP  (cytosol)
   Genes: efc:EFAU004_01320

11. (3R)-3-Hydroxydecanoyl-[acyl-carrier-protein]:NADP+ oxidoreductase (rxn31255_c), EC 1.1.1.100, 2.3.1.85, 2.3.1.86
   (R)-3-Hydroxydecanoyl-[acyl-carrier protein] + NADP <=> 3-oxodecanoyl-acp + NADPH + H+  (cytosol)
   Genes: efc:EFAU004_01321 or ppla:BBI15_04045 or efc:EFAU004_00167 or mpli:E1742_00135

12. Beta-Ketoacyl-Acp Synthetase (rxn38490_c), EC 2.3.1.179, 2.3.1.180, 2.3.1.41
   Dodecanoyl-ACP + Malonyl-acyl-carrierprotein- <=> CO2 + 3-oxotetradecanoyl-acp + ACP  (cytosol)
   Genes: efc:EFAU004_01320

13. 3-Oxo-Meristoyl-[Acyl-Carrier Protein] Reductase (rxn38492_c), EC 1.1.1.100, 2.3.1.85, 2.3.1.86
   HMA + NADP <=> 3-oxotetradecanoyl-acp + NADPH  (cytosol)
   Genes: efc:EFAU004_01321 or ppla:BBI15_04045 or efc:EFAU004_00167 or mpli:E1742_00135

14. 3-oxo-octanoyl-[acyl-carrier protein] synthase (rxn38485_c), EC 2.3.1.179, 2.3.1.180, 2.3.1.41
   H+ + Hexanoyl-ACP + Malonyl-acyl-carrierprotein- <=> CO2 + 3-oxooctanoyl-acp + ACP  (cytosol)
   Genes: efc:EFAU004_01320

15. (3R)-3-Hydroxyoctanoyl-[acyl-carrier-protein]:NADP+ oxidoreductase (rxn31256_c), EC 1.1.1.100, 2.3.1.85, 2.3.1.86
   (R)-3-Hydroxyoctanoyl-[acyl-carrier protein] + NADP <=> 3-oxooctanoyl-acp + NADPH + H+  (cytosol)
   Genes: efc:EFAU004_01321 or ppla:BBI15_04045 or efc:EFAU004_00167 or mpli:E1742_00135

16. Acetoacetyl-[Acyl-Carrier Protein] Synthase (rxn37965_c), EC 2.3.1.179, 2.3.1.180, 2.3.1.41
   Malonyl-acyl-carrierprotein- + Acetyl-ACP <=> CO2 + Acetoacetyl-ACP + ACP  (cytosol)
   Genes: efc:EFAU004_01320

17. (3R)-3-Hydroxybutanoyl-[acyl-carrier protein]:NADP+ oxidoreductase (rxn31254_c), EC 1.1.1.100, 2.3.1.85, 2.3.1.86
   (R)-3-Hydroxybutanoyl-[acyl-carrier protein] + NADP <=> Acetoacetyl-ACP + NADPH  (cytosol)
   Genes: efc:EFAU004_01321 or ppla:BBI15_04045 or efc:EFAU004_00167 or mpli:E1742_00135

18. 3-oxo-dodecanoyl-[acyl-carrier protein] synthase (rxn38487_c), EC 2.3.1.179, 2.3.1.180, 2.3.1.41
   Decanoyl-ACP + Malonyl-acyl-carrierprotein- <=> CO2 + 3-oxododecanoyl-acp + ACP  (cytosol)
   Genes: efc:EFAU004_01320

19. 3-Oxo-Dodecanoyl-[Acyl-Carrier Protein] Reductase (rxn38489_c), EC 1.1.1.100, 2.3.1.85, 2.3.1.86
   D-3-Hydroxydodecanoyl-[acp] + NADP <=> 3-oxododecanoyl-acp + NADPH  (cytosol)
   Genes: efc:EFAU004_01321 or ppla:BBI15_04045 or efc:EFAU004_00167 or mpli:E1742_00135

20. 3-Oxoacyl-[Acyl-Carrier-Protein] Synthase Homolog (rxn30096_c), EC 2.3.1.-, 2.3.1.179, 2.3.1.41
   H+ + hexadecanoyl-acp + Malonyl-acyl-carrierprotein- <=> CO2 + ACP + 3-Oxostearoyl-[acp]  (cytosol)
   Genes: efc:EFAU004_01320

21. 3-oxoacyl-[acyl-carrier-protein] reductase (rxn30175_c), EC 1.1.1.100
   3-Oxostearoyl-[acp] + NADPH + H+ <=> 3-Hydroxystearoyl-[acp] + NADP  (cytosol)
   Genes: efc:EFAU004_01321 or ppla:BBI15_04045 or efc:EFAU004_00167 or mpli:E1742_00135

22. 3-Hydroxyacyl-Thioester Dehydratase (rxn30140_c), EC 4.2.1.-
   3-Hydroxystearoyl-[acp] <=> H2O + (2E)-Octadecenoyl-[acp]  (cytosol)
   Genes: efc:EFAU004_01025 or efc:EFAU004_01318

23. Trans-Octadec-2-Enoyl-[Acyl-Carrier-Protein] Reductase (rxn25720_c), EC 1.3.1.-, 1.3.1.9
   Stearoyl-[acyl-carrier protein] + NAD <=> (2E)-Octadecenoyl-[acp] + NADH + H+  (cytosol)
   Genes: efc:EFAU004_01026

24. C-acyltransferase(decarboxylating, oxoacyl- and enoyl-reducing) (rxn31275_c), EC 1.3.1.9, 2.3.1.86
   Myristoyl-ACP + NAD <=> (2E)-Tetradecenoyl-[acp] + NADH + 2 H+  (cytosol)
   Genes: efc:EFAU004_01026

25. C-acyltransferase(decarboxylating, oxoacyl- and enoyl-reducing and (rxn30116_c), EC 1.3.1.10, 2.3.1.85
   NADP + Myristoyl-ACP <=> NADPH + 2 H+ + (2E)-Tetradecenoyl-[acp]  (cytosol)
   Genes: efc:EFAU004_01026

26. Fatty-Acid Synthase (rxn31326_c), EC 2.3.1.85, 2.3.1.86, 4.2.1.59
   HMA <=> H2O + (2E)-Tetradecenoyl-[acp]  (cytosol)
   Genes: efc:EFAU004_01025 or efc:EFAU004_01318

27. Fatty-Acid Synthase (rxn31323_c), EC 2.3.1.85, 2.3.1.86, 4.2.1.58
   (R)-3-Hydroxyoctanoyl-[acyl-carrier protein] <=> H2O + (2E)-Octenoyl-[acp]  (cytosol)
   Genes: efc:EFAU004_01025 or efc:EFAU004_01318

28. Enoyl-[Acyl-Carrier-Protein] Reductase (Nadph) (N-C8:0) (rxn34718_c), EC 1.3.1.10, 1.3.1.39, 2.3.1.85
   (2E)-Octenoyl-[acp] + NADPH + H+ <=> Octanoyl-ACP + NADP  (cytosol)
   Genes: efc:EFAU004_01026

29. Trans Oct-2-Enoyl-[Acp] Reductase (rxn25746_c), EC 1.3.1.9, 2.3.1.86
   NAD + Octanoyl-ACP <=> NADH + H+ + (2E)-Octenoyl-[acp]  (cytosol)
   Genes: efc:EFAU004_01026

30. Fatty-Acid Synthase (rxn31322_c), EC 2.3.1.85, 2.3.1.86, 4.2.1.58
   D-3-Hydroxyhexanoyl-[acp] <=> H2O + (2E)-Hexenoyl-[acp]  (cytosol)
   Genes: efc:EFAU004_01025 or efc:EFAU004_01318

31. Enoyl-[Acyl-Carrier-Protein] Reductase (Nadph) (N-C6:0) (rxn34717_c), EC 1.3.1.10, 1.3.1.39, 2.3.1.85
   (2E)-Hexenoyl-[acp] + NADPH + H+ <=> Hexanoyl-ACP + NADP  (cytosol)
   Genes: efc:EFAU004_01026

32. Trans Hex-2-Enoyl-[Acp]-Reductase (rxn25745_c), EC 1.3.1.9, 2.3.1.86
   NAD + Hexanoyl-ACP <=> NADH + H+ + (2E)-Hexenoyl-[acp]  (cytosol)
   Genes: efc:EFAU004_01026

33. Fatty-Acid Synthase (rxn31324_c), EC 2.3.1.85, 2.3.1.86, 4.2.1.58
   (R)-3-Hydroxydecanoyl-[acyl-carrier protein] <=> H2O + H+ + (2E)-Decenoyl-[acp]  (cytosol)
   Genes: efc:EFAU004_01025 or efc:EFAU004_01318

34. 2enoyl-acp reductase (c10:0) (rxn31272_c), EC 1.3.1.9, 2.3.1.86
   Decanoyl-ACP + NAD <=> (2E)-Decenoyl-[acp] + NADH + 2 H+  (cytosol)
   Genes: efc:EFAU004_01026

35. Enoyl-[Acyl-Carrier-Protein] Reductase (Nadph) (N-C10:0) (rxn34709_c), EC 1.3.1.10, 2.3.1.85
   NADPH + 2 H+ + (2E)-Decenoyl-[acp] <=> NADP + Decanoyl-ACP  (cytosol)
   Genes: efc:EFAU004_01026

36. Crotonoyl-[Acyl-Carrier-Protein] Hydratase (rxn31321_c), EC 4.2.1.58
   (R)-3-Hydroxybutanoyl-[acyl-carrier protein] <=> H2O + But-2-enoyl-[acyl-carrier protein]  (cytosol)
   Genes: efc:EFAU004_01025 or efc:EFAU004_01318

37. 2enoyl-acp reductase (c4:0) (rxn31253_c), EC 1.3.1.9, 2.3.1.86
   Butyryl-ACP + NAD <=> But-2-enoyl-[acyl-carrier protein] + NADH + 2 H+  (cytosol)
   Genes: efc:EFAU004_01026

38. Enoyl-[Acyl-Carrier-Protein] Reductase (Nadph) (N-C4:0) (rxn34716_c), EC 1.3.1.10
   NADPH + 2 H+ + But-2-enoyl-[acyl-carrier protein] <=> NADP + Butyryl-ACP  (cytosol)
   Genes: efc:EFAU004_01026

39. Fatty-Acid Synthase (rxn31325_c), EC 2.3.1.85, 2.3.1.86, 4.2.1.58
   D-3-Hydroxydodecanoyl-[acp] <=> H2O + (2E)-Dodecenoyl-[acp]  (cytosol)
   Genes: efc:EFAU004_01025 or efc:EFAU004_01318

40. Trans Dodec-2-Enoyl-[Acp] Reductase (rxn25749_c), EC 1.3.1.9, 2.3.1.86
   Dodecanoyl-ACP + NAD <=> (2E)-Dodecenoyl-[acp] + NADH + 2 H+  (cytosol)
   Genes: efc:EFAU004_01026

41. Enoyl-[Acyl-Carrier-Protein] Reductase (Nadph) (N-C12:0) (rxn34710_c), EC 1.3.1.10, 1.3.1.39, 2.3.1.85
   NADPH + 2 H+ + (2E)-Dodecenoyl-[acp] <=> NADP + Dodecanoyl-ACP  (cytosol)
   Genes: efc:EFAU004_01026

42. Fatty-Acid Synthase (rxn31327_c), EC 2.3.1.85, 2.3.1.86, 4.2.1.61
   2 H+ + R-3-hydroxypalmitoyl-acyl-carrierprotein- <=> H2O + (2E)-Hexadecenoyl-[acp]  (cytosol)
   Genes: efc:EFAU004_01025 or efc:EFAU004_01318

43. Hexadecanoyl-[Acyl-Carrier Protein:Malonyl-Coa (rxn31887_c), EC 1.3.1.10, 2.3.1.85
   (2E)-Hexadecenoyl-[acp] + NADPH + H+ <=> hexadecanoyl-acp + NADP  (cytosol)
   Genes: efc:EFAU004_01026

44. 2enoyl-acp reductase (c16:0) (rxn31277_c), EC 1.3.1.9, 2.3.1.86
   NAD + hexadecanoyl-acp <=> NADH + H+ + (2E)-Hexadecenoyl-[acp]  (cytosol)
   Genes: efc:EFAU004_01026